1200751.0 (lanl/friendlyNets): Folate biosynthesis
Organism: Ruminococcaceae bacterium P7
7 reactions and 3 genes.
The model file names no subsystems; reactions are grouped by the subsystem or pathway that their identifiers have in BiGG, VMH, KEGG or MetaCyc, so a group may be only a fragment of its pathway.

1. GTP 8,9-hydrolase (rxn00302_c0), EC 3.5.4.16
   H2O + GTP => Formamidopyrimidine nucleoside triphosphate  (cytosol)
   Genes: SCX16522.1

2. formamidopyrimidine nucleoside triphosphate amidohydrolase (rxn03419_c0), EC 3.5.4.16
   Formamidopyrimidine nucleoside triphosphate + H2O <=> Formate + 2,5-Diaminopyrimidine nucleoside triphosphate + H+  (cytosol)
   Genes: SCX16522.1

3. 2,5-Diaminopyrimidine nucleoside triphosphate mutase (rxn03421_c0), EC 3.5.4.16
   2,5-Diaminopyrimidine nucleoside triphosphate <=> 2,5-Diamino-6-(5'-triphosphoryl-3',4'-trihydroxy-2'-oxopentyl)- amino-4-oxopyrimidine  (cytosol)
   Genes: SCX16522.1

4. 2-Amino-4-hydroxy-6-(erythro-1,2,3-trihydroxypropyl) dihydropteridine triphosphate hydrolase (rxn03174_c0), EC 3.5.4.16
   2,5-Diamino-6-(5'-triphosphoryl-3',4'-trihydroxy-2'-oxopentyl)- amino-4-oxopyrimidine => 7,8-Dihydroneopterin 3'-triphosphate + H2O  (cytosol)
   Genes: SCX16522.1

5. 7,8-dihydropteroate:L-glutamate ligase (ADP-forming) (rxn01603_c0), EC 6.3.2.12, 6.3.2.17
   Dihydropteroate + ATP + L-Glutamate => Dihydrofolate + ADP + Phosphate + H+  (cytosol)
   Genes: SCX03839.1 and SCX03839.1

6. Tetrahydrofolate:L-glutamate gamma-ligase (ADP-forming) (rxn00689_c0), EC 6.3.2.17
   ATP + L-Glutamate + Tetrahydrofolate => THF-L-glutamate + ADP + Phosphate + H+  (cytosol)
   Genes: SCX03839.1

7. 7-aminomethyl-7-carbaguanine:NADP+ oxidoreductase (rxn07436_c0), EC 1.7.1.13
   Base Q + 2 NADP <=> 7-Cyano-7-deazaguanine + 2 NADPH + 3 H+  (cytosol)
   Genes: SCX16540.1